# Biosynthesis of nucleotide sugars - Radiobacillus kanasensis
KEGG pathway rax01250
Organism: Radiobacillus kanasensis (Prokaryotes > Bacteria > Bacilli > Radiobacillus)
Projected from a reference pathway through KEGG orthologs, so not all of it need apply to this organism.
Class: Pathway map

## UDP-MurNAc biosynthesis, Fru-6P => UDP-MurNAc (module M00995, complete in this genome)
1. D-Fructose 6-phosphate => D-Glucosamine 6-phosphate. L-Glutamine + D-Fructose 6-phosphate <=> L-Glutamate + D-Glucosamine 6-phosphate (R00768, EC 2.6.1.16). Catalysed by glutamine---fructose-6-phosphate transaminase (isomerizing): glmS (KO561_00800).
2. D-Glucosamine 6-phosphate => alpha-D-Glucosamine 1-phosphate. alpha-D-Glucosamine 1-phosphate <=> D-Glucosamine 6-phosphate (R02060, EC 5.4.2.10). Catalysed by phosphoglucosamine mutase: glmM (KO561_00790).
3. alpha-D-Glucosamine 1-phosphate => N-Acetyl-alpha-D-glucosamine 1-phosphate. Acetyl-CoA + alpha-D-Glucosamine 1-phosphate <=> CoA + N-Acetyl-alpha-D-glucosamine 1-phosphate (R05332, EC 2.3.1.157). Catalysed by bifunctional UDP-N-acetylglucosamine pyrophosphorylase / glucosamine-1-phosphate N-acetyltransferase: glmU (KO561_20175).
4. N-Acetyl-alpha-D-glucosamine 1-phosphate => UDP-N-acetyl-alpha-D-glucosamine. UTP + N-Acetyl-alpha-D-glucosamine 1-phosphate <=> Diphosphate + UDP-N-acetyl-alpha-D-glucosamine (R00416, EC 2.7.7.23). Catalysed by bifunctional UDP-N-acetylglucosamine pyrophosphorylase / glucosamine-1-phosphate N-acetyltransferase: glmU.
5. UDP-N-acetyl-alpha-D-glucosamine => UDP-N-acetyl-3-(1-carboxyvinyl)-D-glucosamine. Phosphoenolpyruvate + UDP-N-acetyl-alpha-D-glucosamine <=> UDP-N-acetyl-3-(1-carboxyvinyl)-D-glucosamine + Orthophosphate (R00660, EC 2.5.1.7). Catalysed by UDP-N-acetylglucosamine 1-carboxyvinyltransferase: murA (KO561_17340), KO561_17545.
6. UDP-N-acetyl-3-(1-carboxyvinyl)-D-glucosamine => UDP-N-acetylmuramate. UDP-N-acetylmuramate + NAD+ <=> UDP-N-acetyl-3-(1-carboxyvinyl)-D-glucosamine + NADH + H+ (R03191, EC 1.3.1.98). Catalysed by UDP-N-acetylmuramate dehydrogenase: murB (KO561_01895). Alternatively: UDP-N-acetylmuramate + NADP+ <=> UDP-N-acetyl-3-(1-carboxyvinyl)-D-glucosamine + NADPH + H+ (R03192, EC 1.3.1.98). Catalysed by UDP-N-acetylmuramate dehydrogenase: murB.

## UDP-Glc biosynthesis, Glc => UDP-Glc (module M00549, complete in this genome)
1. alpha-D-Glucose => alpha-D-Glucose 6-phosphate. ATP + alpha-D-Glucose <=> ADP + alpha-D-Glucose 6-phosphate (R01786, EC 2.7.1.2). Catalysed by glucokinase: KO561_11135, KO561_19830.
2. alpha-D-Glucose 6-phosphate => D-Glucose 1-phosphate. D-Glucose 1-phosphate <=> alpha-D-Glucose 6-phosphate (R00959, EC 5.4.2.2). Catalysed by phosphoglucomutase: KO561_17750.
3. D-Glucose 1-phosphate => UDP-glucose. UTP + D-Glucose 1-phosphate <=> Diphosphate + UDP-glucose (R00289, EC 2.7.7.9). Catalysed by UTP--glucose-1-phosphate uridylyltransferase: galU (KO561_15215), galU (KO561_16925), galU (KO561_17120).

## UDP-Gal biosynthesis, Gal => UDP-Gal (module M00554, complete in this genome)
1. alpha-D-Galactose => alpha-D-Galactose 1-phosphate. ATP + alpha-D-Galactose <=> ADP + alpha-D-Galactose 1-phosphate (R01092, EC 2.7.1.6). Catalysed by galactokinase: KO561_18145.
2. alpha-D-Galactose 1-phosphate => UDP-alpha-D-galactose. UDP-glucose + alpha-D-Galactose 1-phosphate <=> D-Glucose 1-phosphate + UDP-alpha-D-galactose (R00955, EC 2.7.7.12). Catalysed by UDPglucose--hexose-1-phosphate uridylyltransferase: galT (KO561_18155).

## CMP-Leg5Ac7Ac biosynthesis, UDP-BacNAc4NAc => CMP-Leg5Ac7Ac (module M01011, partly present)
1. UDP-N,N'-diacetylbacillosamine => 2,4-Diacetamido-2,4,6-trideoxy-D-mannopyranose. UDP-N,N'-diacetylbacillosamine + H2O <=> UDP + 2,4-Diacetamido-2,4,6-trideoxy-D-mannopyranose (R10187, EC 3.2.1.184). Catalysed by GDP/UDP-N,N'-diacetylbacillosamine 2-epimerase (hydrolysing): neuC (KO561_17080).
2. 2,4-Diacetamido-2,4,6-trideoxy-D-mannopyranose => N,N'-Diacetyllegionaminate. 2,4-Diacetamido-2,4,6-trideoxy-D-mannopyranose + Phosphoenolpyruvate + H2O <=> N,N'-Diacetyllegionaminate + Orthophosphate (R10304, EC 2.5.1.101). Catalysed by N,N'-diacetyllegionaminate synthase: neuB (KO561_17085).
3. N,N'-Diacetyllegionaminate => CMP-N,N'-diacetyllegionaminate. Reaction R10182. No gene is listed for this step.

## Further reactions
  UDP-2,3-diacetamido-2,3-dideoxy-alpha-D-glucuronate <=> UDP-2,3-diacetamido-2,3-dideoxy-alpha-D-mannuronate (R09600, EC 5.1.3.23). Catalysed by UDP-GlcNAc3NAcA epimerase: wecB (KO561_03475).
  D-Fructose 6-phosphate <=> D-Mannose 6-phosphate. D-Mannose 6-phosphate <=> D-Fructose 6-phosphate (R00772, EC 5.3.1.8). Catalysed by mannose-6-phosphate isomerase: manA (KO561_19825).
  UDP-glucose => UDP-glucuronate. UDP-glucose + H2O + 2 NAD+ <=> UDP-glucuronate + 2 NADH + 2 H+ (R00286, EC 1.1.1.22). Catalysed by UDPglucose 6-dehydrogenase: KO561_17115.
  UDP-glucose <=> UDP-alpha-D-galactose (R00291, EC 5.1.3.2). Catalysed by UDP-glucose 4-epimerase: galE (KO561_18150).
  alpha-D-Glucose 6-phosphate <=> D-Fructose 6-phosphate (R13199, EC 5.3.1.9). Catalysed by glucose-6-phosphate isomerase: KO561_13415.
  UDP-glucose => UDP-6-sulfoquinovose. UDP-glucose + Sulfite <=> UDP-6-sulfoquinovose + H2O (R05775, EC 3.13.1.1). Catalysed by UDP-sulfoquinovose synthase: KO561_09925.
  D-Fructose => D-Fructose 6-phosphate. ATP + D-Fructose <=> ADP + D-Fructose 6-phosphate (R00760, EC 2.7.1.4). Catalysed by fructokinase: KO561_18495.

## Modules complete in this genome
  UDP-Glc biosynthesis, Glc => UDP-Glc (M00549)
  UDP-Gal biosynthesis, Gal => UDP-Gal (M00554)
  UDP-GlcNAc biosynthesis, prokaryotes, Fru-6P => UDP-GlcNAc (M00909)
  UDP-MurNAc biosynthesis, Fru-6P => UDP-MurNAc (M00995)
